A KEGG organism pathway
Organism: Kolteria novifilia (Prokaryotes > Bacteria > Planctomycetota > Kolteria)
Derived from the reference map by orthology, which does not show that the pathway is active here.
Only part of this genome's gene assignments is listed here.

## Reactions
Nitrite => Ammonia. Ammonia + 2 H2O + 6 Ferricytochrome c <=> Nitrite + 6 Ferrocytochrome c + 6 H+ (R05712, EC 1.7.2.2). Catalysed by nitrite reductase (cytochrome c-552): nrfA (Pan216_35870); cytochrome c nitrite reductase small subunit: nrfH (Pan216_35860).

Name of this pathway: Nitrogen cycle - Kolteria novifilia
KEGG pathway knv01310
Class: Pathway map

This map is essentially the same as map00910 Nitrogen metabolism, but an emphasis here is how chemical compounds are transformed as a biogeochemical cycle and how different microorganisms are involved in specific transformation processes represented by KEGG module M numbers. They include: nitrogen fixation of converting atmospheric nitrogen to ammonia by diazotrophs, such as Rhizobium and Klebsiella, nitrification or oxidation of ammonia to nitrite and nitrate by denitrifying bacteria, such as Nitrosospira, denitrification or reduction of nitrate ultimately to molecular nitrogen by denitrifying bacteria, such as Pseudomonas, dissimilatory nitrate reduction from nitrate to ammonia by many bacteria including Enterobacteria, and annamox or anaerobic ammonium oxidation for conversion of nitrite and ammonium ion directly to molecular nitrogen by certain Planctomycetota. In the nitrogen cycle, eukaryotes are involved only in the energy-consuming assimilatory nitrate reduction. More details of organism groups responsible for each transformation step can be viewed from Taxonomy mapping.
